One subsystem of 1717.498 (emmamglass/Bacterial_Pathogens_GENRE_Database), a genome-scale metabolic model of Corynebacterium diphtheriae: 7 reactions and 8 genes.
The model file names no subsystems; reactions are grouped by the subsystem or pathway that their identifiers have in BiGG, VMH, KEGG or MetaCyc, so a group may be only a fragment of its pathway.
The model names genes by KEGG entries, such as cdh:CDB402_1292. These are probably homologs, not this organism's own genes.

- Pimelate + ATP + CoA → Pimeloyl-CoA + PPi + AMP + H+ in the cytosol. 6-Carboxyhyxanoate:CoA ligase (AMP-forming) (EC 6.2.1.14), encoded by cdh:CDB402_1292.
- L-Alanine + H+ + Pimeloyl-CoA ⇌ 8-Amino-7-oxononanoate + CoA + CO2 in the cytosol. 6-Carboxyhexanoyl-Coa:L-Alanine C-Carboxyhexanoyltransferase (Decarboxylating) (EC 2.3.1.47), encoded by cde:CDHC02_1283.
- 8-Amino-7-oxononanoate + S-Adenosyl-L-methionine ⇌ 7-8-Diaminononanoate + S-Adenosyl-4-methylthio-2-oxobutanoate in the cytosol. 7,8-diaminonanoate transaminase (EC 2.6.1.62), encoded by cdb:CDBH8_1173.
- ATP + CO2 + 7-8-Diaminononanoate → Dethiobiotin + ADP + Phosphate + 3 H+ in the cytosol. 7,8-Diaminononanoate:carbon-dioxide cyclo-ligase (EC 6.3.3.3), encoded by sgl:SG1466 or cdi:DIP1189 or cdi:DIP1192.
- S-Adenosyl-L-methionine + Malonyl-CoA ⇌ Malonyl-CoA methyl ester + S-Adenosyl-homocysteine in the cytosol. S-Adenosyl-L-Methionine:Malonyl-Coa O-Methyltransferase (EC 2.1.1.197), encoded by vvu:VV1_2941.
- BIOT + ATP → Biotinyl-5-AMP + PPi in the cytosol. Biotin:CoA ligase (AMP-forming) (EC 6.2.1.11, 6.3.4.10, 6.3.4.11), encoded by cdz:CD31A_0665.
- Apo-[carboxylase] + Biotinyl-5-AMP ⇌ AMP + 2 H+ + Holo-[carboxylase] in the cytosol. Biotinyl-5'-AMP:apo-[carboxylase] ligase (AMP-forming) (EC 6.3.4.10, 6.3.4.11, 6.3.4.15), encoded by cdz:CD31A_0665.

Genes: cdh:CDB402_1292, cdb:CDBH8_1173, sgl:SG1466, cdi:DIP1189, cdi:DIP1192, cde:CDHC02_1283, vvu:VV1_2941, cdz:CD31A_0665

Subsystem: Biotin metabolism